De Novo Triacylglycerol Biosynthesis TG(18:4(6Z,9Z,12Z,15Z)/18:3(6Z,9Z,12Z)/20:4(8Z,11Z,14Z,17Z)) (SMP0158012, PW159681)

Organism: Bos taurus
Category: Metabolite Pathway / Metabolic
Propagated by homology from SMP0025849

Summary
A triglyceride (TG, triacylglycerol, TAG, or triacylglyceride) is an ester derived from glycerol and three fatty acids. Triglycerides are the main constituents of body fat in humans and other animals, as well as vegetable fat. They are also present in the blood to enable the bidirectional transference of adipose fat and blood glucose from the liver, and are a major component of human skin oils. (Wikipedia) De novo biosynthesis of triglycerides is also known as the phosphatidic acid pathway, and it is mainly associated with the liver and adipose tissue. All membrane-localized enzymes are coloured dark green in the image. First, dihydroxyacetone phosphate (or glycerone phosphate) from glycolysis is used by the cytosolic enzyme glycerol-3-phosphate dehydrogenase [NAD(+)] to synthesize sn-glycerol 3-phosphate. Second, the mitochondrial outer membrane enzyme glycerol-3-phosphate acyltransferase esterifies an acyl-group to the sn-1 position of sn-glycerol 3-phosphate to form 1-acyl-sn-glycerol 3-phosphate (lysophosphatidic acid or LPA). The next three steps are localized to the endoplasmic reticulum membrane. The enzyme 1-acyl-sn-glycerol-3-phosphate acyltransferase converts LPA into phosphatidic acid (1,2-diacyl-sn-glycerol 3-phosphate) by esterifying an acyl-group to the sn-2 position of the glycerol backbone. Next, magnesium-dependent phosphatidate phosphatase catalyzes the conversion of phosphatidic acid into diacylglycerol. Last, the enzyme diacylglycerol O-acyltransferase synthesizes triacylglycerol from diacylglycerol and a fatty acyl-CoA.

Proteins
Glycerol-3-phosphate dehydrogenase [NAD(+)], cytoplasmic (GPD1, Q5EA88)

Metabolites
Coenzyme A; DG(18:4(6Z,9Z,12Z,15Z)/18:3(6Z,9Z,12Z)/0:0); Dihydroxyacetone phosphate; Eicosatetraenoyl-CoA; Glycerol 3-phosphate; Hydrogen Ion; LysoPA(18:4(6Z,9Z,12Z,15Z)/0:0); NAD; NADH; PA(18:4(6Z,9Z,12Z,15Z)/18:3(6Z,9Z,12Z)); Phosphate; Stearidonoyl-CoA; TG(18:4(6Z,9Z,12Z,15Z)/18:3(6Z,9Z,12Z)/20:4(8Z,11Z,14Z,17Z)); Water; γ-Linolenoyl-CoA

Reactions among these elements
1. Dihydroxyacetone phosphate + NADH => Glycerol 3-phosphate + NAD; enzyme: Glycerol-3-phosphate dehydrogenase [NAD(+)], cytoplasmic (GPD1)
2. Stearidonoyl-CoA + Glycerol 3-phosphate => Coenzyme A + LysoPA(18:4(6Z,9Z,12Z,15Z)/0:0); enzyme: Glycerol-3-phosphate acyltransferase (GNPAT)
3. LysoPA(18:4(6Z,9Z,12Z,15Z)/0:0) + γ-Linolenoyl-CoA => Coenzyme A + PA(18:4(6Z,9Z,12Z,15Z)/18:3(6Z,9Z,12Z)); enzyme: 1-Acyl-sn-glycerol-3-phosphate acyltransferase
4. PA(18:4(6Z,9Z,12Z,15Z)/18:3(6Z,9Z,12Z)) + Water => DG(18:4(6Z,9Z,12Z,15Z)/18:3(6Z,9Z,12Z)/0:0) + Phosphate; enzyme: Phosphatidate phosphatase
5. DG(18:4(6Z,9Z,12Z,15Z)/18:3(6Z,9Z,12Z)/0:0) + Eicosatetraenoyl-CoA => TG(18:4(6Z,9Z,12Z,15Z)/18:3(6Z,9Z,12Z)/20:4(8Z,11Z,14Z,17Z)) + Coenzyme A; enzyme: Diacylglycerol O-acyltransferase

References
PMID 16305752, PMID 16276094, PMID 11860120, PMID 19393038, PMID 11827942, PMID 12077321